Inositol phosphate metabolism in Aeromonas veronii AMC35
Subsystem of AGORA2 Aeromonas veronii AMC35, a genome-scale metabolic model of Aeromonas veronii AMC35, version 2.01. It holds 9 reactions and 9 genes.

1. 1-Phosphatidyl-1D-Myo-Inositol-3, 4-Bisphosphate 4-Phosphohydrolase, EC 3.1.3.66
   H2O + 1-phosphatidyl-1D-myo-inositol 3,4-bisphosphate(5-) → 1-phosphatidyl-1D-myo-inositol 3-phosphate(3-) + phosphate  (cytosol)
   Genes: HMPREF1170_RS16595 or HMPREF1170_RS04670 or HMPREF1170_RS18565

2. Phosphatidylinositol-3, 4, 5-Trisphosphate 3-Phosphatase, EC 3.1.3.67
   H2O + 1-phosphatidyl-1D-myo-inositol 3,4-bisphosphate(5-) → 1-phosphatidyl-1D-myo-inositol 4-phosphate(3-) + phosphate  (cytosol)
   Genes: WP_005360961.1

3. Inositol-1, 3-Bisphosphate 3-Phosphatase, EC 3.1.3.64
   H2O + 1D-myo-Inositol 1,3-bisphosphate → 1D-myo-inositol 1-phosphate(2-) + phosphate  (cytosol)
   Genes: WP_005360961.1

4. Myo-Inositol 1-Phosphatase, EC 3.1.3.25
   H2O + 1D-myo-inositol 1-phosphate(2-) → myo-inositol + phosphate  (cytosol)
   Genes: HMPREF1170_RS15200

5. Inositol-1, 4, 5-Trisphosphate 3-Kinase
   ATP + 1D-myo-inositol 1,4,5-trisphosphate(6-) → ADP + H+ + 1D-myo-inositol 1,3,4,5-tetrakisphosphate(8-)  (cytosol)
   Genes: HMPREF1170_RS09935 or WP_005359704.1

6. Inositol-3, 4-Bisphosphate 4-Phosphatase, EC 3.1.3.66
   H2O + 1D-myo-Inositol 3,4-bisphosphate → 1D-myo-inositol 3-phosphate(2-) + phosphate  (cytosol)
   Genes: HMPREF1170_RS18565 or HMPREF1170_RS04670 or HMPREF1170_RS16595

7. Myo-Inositol 3-Phosphatase, EC 3.1.3.25
   H2O + 1D-myo-inositol 3-phosphate(2-) → myo-inositol + phosphate  (cytosol)
   Genes: HMPREF1170_RS15200

8. Myo-Inositol 4-Phosphatase, EC 3.1.3.25
   H2O + 1D-myo-inositol 4-phosphate(2-) → myo-inositol + phosphate  (cytosol)
   Genes: HMPREF1170_RS15200

9. myo-Inositol-hexakisphosphate 6-phosphohydrolase
   H2O + myo-inositol hexakisphosphate(12-) ⇌ myo-inositol 1,3,4,5,6-pentakisphosphate(10-) + phosphate  (cytosol)
   Genes: HMPREF1170_RS01065 or HMPREF1170_RS05240

Genes: HMPREF1170_RS16595, HMPREF1170_RS04670, HMPREF1170_RS18565, WP_005360961.1, HMPREF1170_RS09935, WP_005359704.1, HMPREF1170_RS15200, HMPREF1170_RS01065, HMPREF1170_RS05240